One subsystem of 53436.3 (emmamglass/PATHGENN), a genome-scale metabolic model of Treponema pallidum subsp. endemicum: 9 reactions and 11 genes.
The model file names no subsystems; reactions are grouped by the subsystem or pathway that their identifiers have in BiGG, VMH, KEGG or MetaCyc, so a group may be only a fragment of its pathway.
The model names genes by KEGG entries, such as tpc:TPECDC2_0446. These are probably homologs, not this organism's own genes.

reaction | equation | compartment | EC | gene rule | PMID
(E)-4-hydroxy-3-methylbut-2-en-1-yl-diphosphate:oxidized ferredoxin | 2-C-methyl-D-erythritol2-4-cyclodiphosphate + 2 Reducedferredoxin + 2 H+ <=> 2 Oxidizedferredoxin + H2O + 1-Hydroxy-2-methyl-2-butenyl 4-diphosphate | cytosol | 1.17.7.1 | tpc:TPECDC2_0446 or azz:DEW08_08080 | -
(E)-4-hydroxy-3-methylbut-2-en-1-yl diphosphate reductase | NADH + 1-Hydroxy-2-methyl-2-butenyl 4-diphosphate + H+ => H2O + NAD + DMAPP | cytosol | 1.17.1.2 | sth:STH1670 or tpa:TP_0547 or mtho:MOTHE_c13140 | -
(E)-4-hydroxy-3-methylbut-2-en-1-yl diphosphate reductase | NADPH + H+ + 1-Hydroxy-2-methyl-2-butenyl 4-diphosphate => NADP + Isopentenyldiphosphate + H2O | cytosol | 1.17.1.2 | sth:STH1670 or tpa:TP_0547 or mtho:MOTHE_c13140 | -
Heppp Synthase | Farnesyldiphosphate + 4 Isopentenyldiphosphate => all-trans-Heptaprenyl diphosphate + 4 PPi + 4 H+ | cytosol | 2.5.1.30 | sfc:Spiaf_1983 | -
(2E,6E)-Farnesyl-Diphosphate:Isopentenyl-Diphosphate Farnesyltranstransferase (Adding 5 Isopentenyl Units) | 5 Isopentenyldiphosphate + Farnesyldiphosphate => Farnesylfarnesylgeraniol + 5 PPi + 5 H+ | cytosol | 2.5.1.90 | tpu:TPADAL_0683 | -
Di-Trans,Poly-Cis-Decaprenyl-Diphosphate:Isopentenyl-Diphosphate | trans,trans,cis-Geranylgeranyl diphosphate + 7 Isopentenyldiphosphate => 7 PPi + 7 H+ + Bactoprenyl diphosphate | cytosol | 2.5.1.31 | tpa:TP_0603 | -
1-Deoxy-D-xylulose-5-phosphate isomeroreductase | 2-C-methyl-D-erythritol4-phosphate + NADP <=> NADPH + H+ + 1-deoxy-D-xylulose5-phosphate | cytosol | 1.1.1.267 | tpu:TPADAL_0601 | -
Cdp-Me Kinase | 4--cytidine5-diphospho-2-C-methyl-D-erythritol + ATP <=> 2-phospho-4--cytidine5-diphospho-2-C-methyl-D-erythritol + ADP + H+ | cytosol | 2.7.1.148 | tpc:TPECDC2_0371 | -
2-C-methyl-D-erythritol 2,4-cyclodiphosphate synthase | CMP + 2-C-methyl-D-erythritol2-4-cyclodiphosphate => 2-phospho-4--cytidine5-diphospho-2-C-methyl-D-erythritol | cytosol | 4.6.1.12 | tpw:TPANIC_0512 | -

Genes: sth:STH1670, tpa:TP_0547, mtho:MOTHE_c13140, sfc:Spiaf_1983, tpc:TPECDC2_0446, azz:DEW08_08080, tpu:TPADAL_0683, tpa:TP_0603, tpu:TPADAL_0601, tpc:TPECDC2_0371, tpw:TPANIC_0512

Subsystem: Terpenoid backbone biosynthesis